One subsystem of CP000712 (sDiegoMart/coralme), a genome-scale metabolic model of an organism or community that the file does not name: 3 reactions and 2 genes.
The model file names no subsystems; reactions are grouped by the subsystem or pathway that their identifiers have in BiGG, VMH, KEGG or MetaCyc, so a group may be only a fragment of its pathway.

1. P-cresol transport vis diffusion (extra-organism to periplasm)
   P-Cresol [periplasm] <=> P-Cresol [extracellular space]

2. Benzyl alcohol dehydrogenase, EC 1.1.1.1, 1.1.1.21, 1.1.1.90
   NAD+ + Benzyl alcohol => H+ + NADH + Benzaldehyde  (cytosol)
   Genes: pWW0_128

3. Benzaldehyde dehydrogenase, EC 1.2.1.28, 1.2.1.29
   H2O + NAD+ + Benzaldehyde => 2 H+ + NADH + Benzoate  (cytosol)
   Genes: pWW0_131

Genes: pWW0_128, pWW0_131

Subsystem: Aromatic Compound degradation